A KEGG organism pathway
Organism: Arthrobacter sp. EM1 (Prokaryotes > Bacteria > Actinomycetota > Arthrobacter)
Derived from the reference map by orthology, which does not show that the pathway is active here.
Only part of this genome's gene assignments is listed here.

Reactions
* D-Fructose => D-Fructose 6-phosphate. ATP + D-Fructose <=> ADP + D-Fructose 6-phosphate (R00760, EC 2.7.1.4). Catalysed by fructokinase: QI450_17080.
* D-Fructose 6-phosphate => D-Fructose 1,6-bisphosphate. ATP + D-Fructose 6-phosphate <=> ADP + D-Fructose 1,6-bisphosphate (R00756, EC 2.7.1.11). Catalysed by ATP-dependent phosphofructokinase / diphosphate-dependent phosphofructokinase: QI450_12645.
* D-Fructose 1,6-bisphosphate => D-Fructose 6-phosphate. D-Fructose 1,6-bisphosphate + H2O <=> D-Fructose 6-phosphate + Orthophosphate (R00762, EC 3.1.3.11). Catalysed by fructose-1,6-bisphosphatase II: glpX (QI450_03120).
* D-Fructose 6-phosphate <=> D-Fructose 1,6-bisphosphate. Diphosphate + D-Fructose 6-phosphate <=> Orthophosphate + D-Fructose 1,6-bisphosphate (R00764, EC 2.7.1.90). Catalysed by ATP-dependent phosphofructokinase / diphosphate-dependent phosphofructokinase: QI450_12645.
* D-Fructose 1,6-bisphosphate <=> D-Glyceraldehyde 3-phosphate. D-Fructose 1,6-bisphosphate <=> Glycerone phosphate + D-Glyceraldehyde 3-phosphate (R01068, EC 4.1.2.13). Catalysed by fructose-bisphosphate aldolase, class II: fbaA (QI450_00385).
* D-Fructose 1-phosphate <=> Glycerone phosphate + D-Glyceraldehyde (R02568, EC 4.1.2.13). Catalysed by fructose-bisphosphate aldolase, class II: fbaA.
* D-Fructose 1-phosphate => D-Fructose 1,6-bisphosphate. ATP + D-Fructose 1-phosphate <=> ADP + D-Fructose 1,6-bisphosphate (R13203, EC 2.7.1.56). Catalysed by 1-phosphofructokinase: QI450_17590.
* Mannitol => D-Mannitol 1-phosphate. Protein N(pi)-phospho-L-histidine + Mannitol <=> Protein histidine + D-Mannitol 1-phosphate (R02704, EC 2.7.1.197). Catalysed by mannitol PTS system EIICBA or EIICB component: QI450_15810.

Name of this pathway: Fructose and mannose metabolism - Arthrobacter sp. EM1
KEGG pathway arte00051
Class: Metabolism > Carbohydrate metabolism
